Transport, Outer Membrane Porin in Akkermansia muciniphila
Subsystem of Akkermansia muciniphila ATCC BAA 835 (maitevs/proyecto_redes), a genome-scale metabolic model of Akkermansia muciniphila. It holds 40 reactions.
The model file names no subsystems; reactions are grouped by the subsystem or pathway that their identifiers have in BiGG, VMH, KEGG or MetaCyc, so a group may be only a fragment of its pathway.

1. Acetaldehyde diffusion extracellular to periplasm (ACALDtex)
   Acetaldehyde [extracellular] <-> Acetaldehyde [periplasm]

2. Calcium(2+) diffusion extracellular to periplasm (CA2tex), EC 3.6.3.8
   Calcium(2+) [extracellular] <-> Calcium(2+) [periplasm]

3. Cadmium diffusion extracellular to periplasm (CD2tex)
   Cadmium [extracellular] <-> Cadmium [periplasm]

4. L-cysteinylglycine diffusion extracellular to periplasm (CGLYtex)
   L-cysteinylglycine [extracellular] <-> L-cysteinylglycine [periplasm]

5. Chloride diffusion extracellular to periplasm (CLtex)
   Chloride [extracellular] <-> Chloride [periplasm]

6. Carbon dioxide diffusion extracellular to periplasm (CO2tex)
   CO2 [extracellular] <-> CO2 [periplasm]

7. Co2+ diffusion extracellular to periplasm (COBALT2tex)
   Co2+ [extracellular] <-> Co2+ [periplasm]

8. Cu2+ diffusion extracellular to periplasm (CU2tex)
   Cu2+ [extracellular] <-> Cu2+ [periplasm]

9. Ethanol diffusion extracellular to periplasm (ETOHtex)
   Ethanol [extracellular] <-> Ethanol [periplasm]

10. Fe2+ diffusion extracellular to periplasm (FE2tex)
   Fe2+ [extracellular] <-> Fe2+ [periplasm]

11. Fe3+ diffusion extracellular to periplasm (FE3tex)
   Fe3+ [extracellular] <-> Fe3+ [periplasm]

12. Formate diffusion extracellular to periplasm (FORtex)
   Formate [extracellular] <-> Formate [periplasm]

13. Water diffusion extracellular to periplasm (H2Otex)
   H2O [extracellular] <-> H2O [periplasm]

14. Hg2+ diffusion extracellular to periplasm (HG2tex)
   Hg2+ [extracellular] <-> Hg2+ [periplasm]

15. Proton diffusion extracellular to periplasm (Htex)
   H+ [extracellular] <-> H+ [periplasm]

16. Potassium diffusion extracellular to periplasm (Ktex)
   Potassium [extracellular] <-> Potassium [periplasm]

17. Magnesium diffusion extracellular to periplasm (MG2tex)
   Magnesium (Mg2+) [extracellular] <-> Magnesium (Mg2+) [periplasm]

18. Ammonium diffusion extracellular to periplasm (NH4tex)
   Ammonium [extracellular] <-> Ammonium [periplasm]

19. O2 diffusion extracellular to periplasm (O2tex)
   O2 [extracellular] <-> O2 [periplasm]

20. Hydrogenphosphate diffusion extracellular to periplasm (PItex)
   phosphate [extracellular] <-> phosphate [periplasm]

21. Sulfate diffusion extracellular to periplasm (SO4tex)
   Sulfate [extracellular] <-> Sulfate [periplasm]

22. Spermidine diffusion extracellular to periplasm (SPMDtex)
   Spermidine [extracellular] <-> Spermidine [periplasm]

23. Succinate diffusion extracellular to periplasm (SUCCtex)
   Succinate [extracellular] <-> Succinate [periplasm]

24. Uracil diffusion extracellular to periplasm (URAtex)
   Uracil [extracellular] <-> Uracil [periplasm]

25. Acetate diffusion extracellular to periplasm (ACtex)
   Acetate [extracellular] <-> Acetate [periplasm]

26. Arbutin diffusion extracellular to periplasm (ARBTtex)
   Arbutin [extracellular] <-> Arbutin [periplasm]

27. D-Fructose diffusion extracellular to periplasm (FRUtex)
   D-Fructose [extracellular] <-> D-Fructose [periplasm]

28. Galactitol diffusion extracellular to periplasm (GALTtex)
   Galactitol [extracellular] <-> Galactitol [periplasm]

29. D-Galactose diffusion extracellular to periplasm (GALtex)
   D-Galactose [extracellular] <-> D-Galactose [periplasm]

30. D-Glucosamine diffusion extracellular to periplasm (GAMtex)
   D-Glucosamine [extracellular] <-> D-Glucosamine [periplasm]

31. Glycerol diffusion extracellular to periplasm (GLYCtex)
   Glycerol [extracellular] <-> Glycerol [periplasm]

32. Indole diffusion extracellular to periplasm (INDOLEtex)
   Indole [extracellular] <-> Indole [periplasm]

33. D-Mannose diffusion extracellular to periplasm (MANtex)
   D-Mannose [extracellular] <-> D-Mannose [periplasm]

34. D-Mannitol diffusion extracellular to periplasm (MNLtex)
   D-Mannitol [extracellular] <-> D-Mannitol [periplasm]

35. Propionate diffusion extracellular to periplasm (PPAtex)
   Propionate [extracellular] <-> Propionate [periplasm]

36. Salicin diffusion extracellular to periplasm (SALCNtex)
   Salicin [extracellular] <-> Salicin [periplasm]

37. Sucrose diffusion extracellular to periplasm (SUCRtex)
   Sucrose [extracellular] <-> Sucrose [periplasm]

38. Trehalose diffusion extracellular to periplasm (TREtex)
   Trehalose [extracellular] <-> Trehalose [periplasm]

39. Nicotinate diffusion extracellular to periplasm (NACtex)
   Nicotinate [extracellular] <-> Nicotinate [periplasm]

40. N-acetyl-D-galactosamine diffusion extracellular to periplasm (ACGALtex)
   N-acetyl-D-galactosamine [extracellular] <-> N-acetyl-D-galactosamine [periplasm]